Amino acid metabolism: Valine, Leucine and Isoleucine biosynthesis in an organism or community that the file does not name
Subsystem of SRR9274796.asm1 (Gibbons-Lab/2021_microbiome_course_data), a genome-scale metabolic model of an organism or community that the file does not name. It holds 3 reactions and 3 genes.
The model file names no subsystems; reactions are grouped by the subsystem or pathway that their identifiers have in BiGG, VMH, KEGG or MetaCyc, so a group may be only a fragment of its pathway.

1. Acetolactate synthase (step 2) (ACLSb)
   2-(alpha-Hydroxyethyl)thiamine diphosphate + Pyruvate -> (S)-2-Acetolactate + Thiamine diphosphate  (cytosol)
   Genes: k141_13_11 or k141_13_12

2. Ketol-acid reductoisomerase (KARI_1)
   (S)-2-Aceto-2-hydroxybutanoate -> (R)-3-Hydroxy-3-methyl-2-oxopentanoate  (cytosol)
   Genes: k141_75_57

3. Ketol-acid reductoisomerase, (R)-2,3-Dihydroxy-3-methylpentanoate forming (KARI_23dhmp_1)
   (R)-3-Hydroxy-3-methyl-2-oxopentanoate + H+ + NADPH -> (R)-2,3-Dihydroxy-3-methylpentanoate + NADP+  (cytosol)
   Genes: k141_75_57